2702.152 (emmamglass/Gardnerella_Pangenome): Riboflavin metabolism
Organism: Gardnerella vaginalis
4 reactions and 3 genes.
The model file names no subsystems; reactions are grouped by the subsystem or pathway that their identifiers have in BiGG, VMH, KEGG or MetaCyc, so a group may be only a fragment of its pathway.
Gene identifiers with a prefix, such as sbr:SY1_23010, appear to be sequence matches in KEGG and can belong to other species.

1. ATP:riboflavin 5'-phosphotransferase, EC 2.7.1.26
   Riboflavin + ATP ⇌ FMN + ADP  (cytosol)
   Genes: sbr:SY1_23010 or gvh:HMPREF9231_1208

2. ATP:FMN adenylyltransferase, EC 2.7.7.2
   ATP + FMN → FAD + PPi  (cytosol)
   Genes: sbr:SY1_23010 or gvh:HMPREF9231_1208

3. 5-amino-6-(5-phosphoribitylamino)uracil phosphatase, EC 3.1.3.-, 3.1.3.104
   5-Amino-6--5-phosphoribitylaminouracil + H2O → 4--1-D-Ribitylamino-5-aminouracil + Phosphate  (cytosol)
   Genes: clt:CM240_0372

4. Fad Pyrophosphatase, EC 3.6.1.18, 3.6.1.9
   H2O + FAD → AMP + FMN + 2 H+  (cytosol)